Pyrimidine metabolism in an organism or community that the file does not name
Subsystem of Prevotella_9 (cgj-tang/MAMBO_MCMC_run), a genome-scale metabolic model of an organism or community that the file does not name. It holds 42 reactions and 36 genes.
The model file names no subsystems; reactions are grouped by the subsystem or pathway that their identifiers have in BiGG, VMH, KEGG or MetaCyc, so a group may be only a fragment of its pathway.

reaction | equation | compartment | EC | gene rule | PMID
rxn02762_c0: 2',3'-Cyclic CMP 3'-nucleotidohydrolase | H2O + 2',3'-Cyclic CMP => 3'-CMP | cytosol_0 | 3.1.4.16 | kb|g.2934.peg.1545 | -
rxn00717_c0: Cytosine aminohydrolase | H2O + H+ + Cytosine => NH3 + Uracil | cytosol_0 | 3.5.4.1 | kb|g.2934.peg.2488 | -
rxn00711_c0: UMP:pyrophosphate phosphoribosyltransferase | Uracil + PRPP => PPi + UMP | cytosol_0 | 2.4.2.9 | (kb|g.2934.peg.1146) and unknown gene | -
rxn00708_c0: Uridine 5'-monophosphate phosphohydrolase | H2O + UMP => Phosphate + H+ + Uridine | cytosol_0 | 3.1.3.5 | (kb|g.2934.peg.1537) or (kb|g.2934.peg.1678) or (kb|g.2934.peg.1545) | -
rxn00715_c0: ITP:uridine 5'-phosphotransferase | ITP + Uridine <=> IDP + UMP | cytosol_0 | 2.7.1.48 | (kb|g.2934.peg.23) or (kb|g.2934.peg.2001) | -
rxn00707_c0: ITP:cytidine 5'-phosphotransferase | ITP + Cytidine <=> CMP + IDP | cytosol_0 | 2.7.1.48 | (kb|g.2934.peg.1812) or (kb|g.2934.peg.631) | -
rxn00709_c0: ATP:uridine 5'-phosphotransferase | ATP + Uridine <=> ADP + UMP | cytosol_0 | 2.7.1.48 | (kb|g.2934.peg.23) or (kb|g.2934.peg.2001) | -
rxn00713_c0: GTP:uridine 5'-phosphotransferase | GTP + Uridine <=> GDP + UMP | cytosol_0 | 2.7.1.48 | (kb|g.2934.peg.23) or (kb|g.2934.peg.2001) | -
rxn00776_c0: Uracil hydro-lyase (adding D-ribose 5-phosphate) | Uracil + ribose-5-phosphate => H2O + Pseudouridine 5'-phosphate | cytosol_0 | 3.2.-.-, 4.2.1.70 | ((kb|g.2934.peg.2239) and (kb|g.2934.peg.2213)) or unknown genes and (kb|g.2934.peg.6) and (kb|g.2934.peg.1883) and unknown gene and (kb|g.2934.peg.246)) | -
rxn01799_c0: deoxyuridine:orthophosphate 2-deoxy-D-ribosyltransferase | Phosphate + H+ + Deoxyuridine <=> Uracil + deoxyribose-1-phosphate | cytosol_0 | 2.4.2.1, 2.4.2.23, 2.4.2.3 | (kb|g.2934.peg.1211) or (kb|g.2934.peg.2080) | -
rxn01219_c0: ATP:CMP phosphotransferase | ATP + dCMP <=> ADP + dCDP | cytosol_0 | 2.7.4.14, 2.7.4.25 | (kb|g.2934.peg.1812) or (kb|g.2934.peg.631) | -
rxn00410_c0: UTP:ammonia ligase(ADP-forming) | ATP + NH3 + UTP <=> ADP + Phosphate + CTP + 2 H+ | cytosol_0 | 6.3.4.2 | kb|g.2934.peg.1172 | -
rxn05235_c0: Ribonucleotide reductase: CTP | CTP + trdrd => H2O + dCTP + trdox | cytosol_0 | 1.17.4.2 | kb|g.2934.peg.1536 | -
rxn05236_c0: Ribonucleotide reductase: UTP | UTP + trdrd <=> H2O + dUTP + trdox | cytosol_0 | 1.17.4.2 | kb|g.2934.peg.1536 | -
rxn01519_c0: dUTP nucleotidohydrolase | H2O + dUTP <=> PPi + dUMP | cytosol_0 | 3.6.1.19, 3.6.1.23 | kb|g.2934.peg.602 | -
rxn01518_c0: ATP:deoxyuridine 5'-phosphotransferase | ATP + Deoxyuridine <=> ADP + dUMP | cytosol_0 | 2.7.1.21 | kb|g.2934.peg.1323 | -
rxn01520_c0: 5,10-Methylenetetrahydrofolate:dUMP C-methyltransferase | 5-10-Methylenetetrahydrofolate + dUMP => dTMP + Dihydrofolate | cytosol_0 | 2.1.1.45 | kb|g.2934.peg.1973 | -
rxn01143_c0: ATP:thymidine 5'-phosphotransferase | ATP + Thymidine <=> ADP + dTMP | cytosol_0 | 2.7.1.21 | kb|g.2934.peg.1323 | -
rxn01145_c0: Thymidylate 5'-phosphohydrolase | H2O + dTMP => Phosphate + H+ + Thymidine | cytosol_0 | 3.1.3.35, 3.1.3.5 | (kb|g.2934.peg.1537) or (kb|g.2934.peg.1678) or (kb|g.2934.peg.1545) | -
rxn01513_c0: ATP:dTMP phosphotransferase | ATP + dTMP => ADP + dTDP | cytosol_0 | 2.7.4.12, 2.7.4.13, 2.7.4.9 | unknown gene | -
rxn01521_c0: 5'-nucleotidase (dUMP) | H2O + dUMP => Phosphate + H+ + Deoxyuridine | cytosol_0 | 3.1.3.5 | ((kb|g.2934.peg.1537) or (kb|g.2934.peg.1678) or (kb|g.2934.peg.1545)) or (kb|g.2934.peg.355) | -
rxn05289_c0: TRDR | NADPH + H+ + trdox <=> NADP + trdrd | cytosol_0 | 1.6.4.5, 1.8.1.9 | kb|g.2934.peg.238 | -
rxn06076_c0: 2'-Deoxycytidine diphosphate:oxidized-thioredoxin 2'-oxidoreductase | CDP + trdrd => H2O + dCDP + trdox | cytosol_0 | 1.17.4.1 | (kb|g.2934.peg.1855) or (kb|g.2934.peg.1251) | -
rxn06075_c0: 2'-Deoxyuridine 5'-diphosphate:oxidized-thioredoxin | UDP + trdrd => H2O + dUDP + trdox | cytosol_0 | 1.17.4.1 | (kb|g.2934.peg.1855) or (kb|g.2934.peg.1251) | -
rxn01360_c0: (S)-Dihydroorotate:oxygen oxidoreductase | O2 + S-Dihydroorotate => H2O2 + Orotate | cytosol_0 | 1.3.3.1, 1.3.98.1 | (kb|g.2934.peg.2088) and (kb|g.2934.peg.2036) | -
rxn01362_c0: Orotidine-5'-phosphate:pyrophosphate phosphoribosyltransferase | PRPP + Orotate => PPi + Orotidylic acid | cytosol_0 | 2.4.2.10 | kb|g.2934.peg.1142 | -
rxn00710_c0: Orotidine-5'-phosphate carboxy-lyase | H+ + Orotidylic acid => CO2 + UMP | cytosol_0 | 4.1.1.23 | kb|g.2934.peg.538 | -
rxn00363_c0: Cytidine-5'-monophosphate phosphohydrolase | H2O + CMP => Phosphate + H+ + Cytidine | cytosol_0 | 3.1.3.5, 3.1.3.91 | (kb|g.2934.peg.1537) or (kb|g.2934.peg.1678) or (kb|g.2934.peg.1545) | -
rxn00369_c0: GTP:cytidine 5'-phosphotransferase | GTP + Cytidine <=> GDP + CMP | cytosol_0 | 2.7.1.-, 2.7.1.48 | (kb|g.2934.peg.23) or (kb|g.2934.peg.2001) | -
rxn01368_c0: Cytidine aminohydrolase | H2O + H+ + Cytidine => NH3 + Uridine | cytosol_0 | 3.5.4.5 | kb|g.2934.peg.1891 | -
rxn00368_c0: UTP:cytidine 5'-phosphotransferase | UTP + Cytidine <=> UDP + CMP | cytosol_0 | 2.7.1.48 | (kb|g.2934.peg.23) or (kb|g.2934.peg.2001) | -
rxn00365_c0: ATP:cytidine 5'-phosphotransferase | ATP + Cytidine <=> ADP + CMP | cytosol_0 | 2.7.1.-, 2.7.1.213, 2.7.1.48 | (kb|g.2934.peg.23) or (kb|g.2934.peg.2001) | -
rxn00364_c0: ATP:CMP phosphotransferase | ATP + CMP <=> ADP + CDP | cytosol_0 | 2.7.4.14, 2.7.4.25 | (kb|g.2934.peg.1812) or (kb|g.2934.peg.631) | -
rxn02522_c0: 2',3'-Cyclic UMP 3'-nucleotidohydrolase | H2O + 2',3'-Cyclic UMP => 3'-UMP | cytosol_0 | 3.1.4.16 | kb|g.2934.peg.1545 | -
rxn01025_c0: 5-Methylcytosine aminohydrolase | H2O + H+ + 5-Methylcytosine => NH3 + Thymine | cytosol_0 | 3.5.4.1 | kb|g.2934.peg.2488 | -
rxn01218_c0: 2'-Deoxycytidine 5'-monophosphate phosphohydrolase | H2O + dCMP => Phosphate + H+ + Deoxycytidine | cytosol_0 | 3.1.3.-, 3.1.3.5 | (kb|g.2934.peg.1537) or (kb|g.2934.peg.1678) or (kb|g.2934.peg.1545) | -
rxn01800_c0: Deoxycytidine aminohydrolase | H2O + H+ + Deoxycytidine => NH3 + Deoxyuridine | cytosol_0 | 3.5.4.14, 3.5.4.5 | kb|g.2934.peg.1891 | -
rxn01465_c0: (S)-Dihydroorotate amidohydrolase | H2O + S-Dihydroorotate <=> H+ + N-Carbamoyl-L-aspartate | cytosol_0 | 3.5.2.3 | kb|g.2934.peg.464 | -
rxn00414_c0: Carbon-dioxide:L-glutamine amido-ligase (ADP-forming, | H2O + 2 ATP + L-Glutamine + H2CO3 => 2 ADP + Phosphate + L-Glutamate + H+ + Carbamoylphosphate | cytosol_0 | 6.3.5.5 | (kb|g.2934.peg.959) and (kb|g.2934.peg.435) | -
rxn01018_c0: Carbamoyl-phosphate:L-aspartate carbamoyltransferase | L-Aspartate + Carbamoylphosphate => Phosphate + 2 H+ + N-Carbamoyl-L-aspartate | cytosol_0 | 2.1.3.2 | (kb|g.2934.peg.1311) or (kb|g.2934.peg.1836) | -
rxn01217_c0: dCMP aminohydrolase | H2O + H+ + dCMP => NH3 + dUMP | cytosol_0 | 3.5.4.12 | kb|g.2934.peg.1976 | -
rxn00412_c0: UTP:ammonia ligase(ADP-forming) | H2O + ATP + L-Glutamine + UTP => ADP + Phosphate + L-Glutamate + CTP + 2 H+ | cytosol_0 | 6.3.4.2 | kb|g.2934.peg.1172 | -

Genes: kb|g.2934.peg.23, kb|g.2934.peg.2001, kb|g.2934.peg.1311, kb|g.2934.peg.1836, kb|g.2934.peg.1323, kb|g.2934.peg.538, kb|g.2934.peg.1545, kb|g.2934.peg.2488, kb|g.2934.peg.602, kb|g.2934.peg.1891, kb|g.2934.peg.1812, kb|g.2934.peg.631, kb|g.2934.peg.1172, kb|g.2934.peg.1146, kb|g.2934.peg.1536, kb|g.2934.peg.2239, kb|g.2934.peg.2213, kb|g.2934.peg.6, kb|g.2934.peg.1883, kb|g.2934.peg.246, kb|g.2934.peg.2088, kb|g.2934.peg.2036, kb|g.2934.peg.1537, kb|g.2934.peg.1678, kb|g.2934.peg.1973, kb|g.2934.peg.464, kb|g.2934.peg.1855, kb|g.2934.peg.1251, kb|g.2934.peg.355, kb|g.2934.peg.959, kb|g.2934.peg.435, kb|g.2934.peg.1976, kb|g.2934.peg.238, kb|g.2934.peg.1142, kb|g.2934.peg.1211, kb|g.2934.peg.2080